Transport, extracellular in Staphylococcus aureus subsp aureus CIG1500 (part 1 of 2)
Subsystem of AGORA2 Staphylococcus aureus subsp aureus CIG1500, a genome-scale metabolic model of Staphylococcus aureus subsp aureus CIG1500, version 2.01. It holds 183 reactions and 147 genes.

1. 2-Oxobutanoate transport via proton symport, reversible (2OBUTt2r)
   2-Oxobutanoate [extracellular space] + H+ [extracellular space] <=> 2-Oxobutanoate [cytosol] + H+ [cytosol]

2. Acetaldehyde Reversible Transport (ACALDt)
   Acetaldehyde [extracellular space] <=> Acetaldehyde [cytosol]

3. N-Acetyl-D-glucosamine transport via PEP:Pyr PTS (ACGApts), EC 2.7.1.69
   N-acetyl-D-glucosamine [extracellular space] + Phosphoenolpyruvate [cytosol] => N-acetyl-D-glucosamine 6-phosphate(2-) [cytosol] + Pyruvate [cytosol]
   Genes: unknown gene and DH58_RS12485 and (DH58_RS08910 or DH58_RS17335) and (DH58_RS17335 or DH58_RS08910)

4. N-acetylneuraminic acid uptake via ABC transporter (ACNAMabc)
   N-acetylneuraminate [extracellular space] + ATP [cytosol] + H2O [cytosol] => N-acetylneuraminate [cytosol] + ADP [cytosol] + H+ [cytosol] + phosphate [cytosol]

5. R acetoin diffusion (ACTNdiff)
   (R)-Acetoin [extracellular space] <=> (R)-Acetoin [cytosol]

6. acetate transporter (ACtr)
   Acetate [extracellular space] <=> Acetate [cytosol]

7. Adenosine Transport Cnt3 (ADNCNT3tc)
   Adenosine [extracellular space] + H+ [extracellular space] <=> Adenosine [cytosol] + H+ [cytosol]
   Genes: DH58_RS10290

8. 2-oxoglutarate reversible transport via symport (AKGt2r)
   2-Oxoglutarate [extracellular space] + H+ [extracellular space] <=> 2-Oxoglutarate [cytosol] + H+ [cytosol]
   Genes: DH58_RS07495

9. L-alanyl-L-aspartate transport via ABC system (ALAASPabc)
   L-alanyl-L-aspartate [extracellular space] + ATP [cytosol] + H2O [cytosol] => ADP [cytosol] + L-alanyl-L-aspartate [cytosol] + H+ [cytosol] + phosphate [cytosol]
   Genes: (DH58_RS04340 or DH58_RS04310) or (DH58_RS04350 or DH58_RS04300) or (DH58_RS04335 or DH58_RS04305) or DH58_RS06345 or (DH58_RS04330 or DH58_RS04315 or DH58_RS08745 or DH58_RS04320)

10. L-alanyl-L-glutamine transport via ABC system (ALAGLNabc)
   L-alanyl-L-glutamine [extracellular space] + ATP [cytosol] + H2O [cytosol] => ADP [cytosol] + L-alanyl-L-glutamine [cytosol] + H+ [cytosol] + phosphate [cytosol]
   Genes: (DH58_RS04340 or DH58_RS04310) or (DH58_RS04350 or DH58_RS04300) or (DH58_RS04335 or DH58_RS04305) or DH58_RS06345 or (DH58_RS08745 or DH58_RS04330 or DH58_RS04315 or DH58_RS04320)

11. L-alanyl-L-glutamate transport via ABC system (ALAGLUabc)
   L-alanyl-L-glutamate [extracellular space] + ATP [cytosol] + H2O [cytosol] => ADP [cytosol] + L-alanyl-L-glutamate [cytosol] + H+ [cytosol] + phosphate [cytosol]
   Genes: (DH58_RS04340 or DH58_RS04310) or (DH58_RS04300 or DH58_RS04350) or (DH58_RS04335 or DH58_RS04305) or DH58_RS06345 or (DH58_RS04330 or DH58_RS04315 or DH58_RS08745 or DH58_RS04320)

12. L-alanylglycine transport via ABC system (ALAGLYabc)
   L-alanylglycine [extracellular space] + ATP [cytosol] + H2O [cytosol] => ADP [cytosol] + L-alanylglycine [cytosol] + H+ [cytosol] + phosphate [cytosol]
   Genes: (DH58_RS04310 or DH58_RS04340) or (DH58_RS04350 or DH58_RS04300) or (DH58_RS04305 or DH58_RS04335) or DH58_RS06345 or (DH58_RS04320 or DH58_RS08745 or DH58_RS04330 or DH58_RS04315)

13. L-alanyl-L-histidine transport via ABC system (ALAHISabc)
   L-alanyl-L-histidine [extracellular space] + ATP [cytosol] + H2O [cytosol] => ADP [cytosol] + L-alanyl-L-histidine [cytosol] + H+ [cytosol] + phosphate [cytosol]
   Genes: (DH58_RS04340 or DH58_RS04310) or (DH58_RS04350 or DH58_RS04300) or (DH58_RS04335 or DH58_RS04305) or DH58_RS06345 or (DH58_RS04320 or DH58_RS04330 or DH58_RS04315 or DH58_RS08745)

14. L-alanyl-L-leucine transport via ABC system (ALALEUabc)
   L-alanyl-L-leucine [extracellular space] + ATP [cytosol] + H2O [cytosol] => ADP [cytosol] + L-alanyl-L-leucine [cytosol] + H+ [cytosol] + phosphate [cytosol]
   Genes: (DH58_RS04310 or DH58_RS04340) or (DH58_RS04300 or DH58_RS04350) or (DH58_RS04305 or DH58_RS04335) or DH58_RS06345 or (DH58_RS04320 or DH58_RS04315 or DH58_RS04330 or DH58_RS08745)

15. Transport of Alanine via Pat4 (ALAPAT4te)
   L-alanine [extracellular space] <=> L-alanine [cytosol]
   Genes: 931437.3.441.peg or 931437.3.2576.peg

16. L-alanyl-L-threonine transport via ABC system (ALATHRabc)
   L-alanyl-L-threonine [extracellular space] + ATP [cytosol] + H2O [cytosol] => ADP [cytosol] + L-alanyl-L-threonine [cytosol] + H+ [cytosol] + phosphate [cytosol]
   Genes: (DH58_RS04340 or DH58_RS04310) or (DH58_RS04300 or DH58_RS04350) or (DH58_RS04305 or DH58_RS04335) or DH58_RS06345 or (DH58_RS04320 or DH58_RS04315 or DH58_RS04330 or DH58_RS08745)

17. L-alanine transport in via proton symport (ALAt2)
   L-alanine [extracellular space] + H+ [extracellular space] => L-alanine [cytosol] + H+ [cytosol]
   Genes: DH58_RS15090

18. Alanine-Sodium Symporter (ALAt4)
   L-alanine [extracellular space] + Sodium [extracellular space] => L-alanine [cytosol] + Sodium [cytosol]
   Genes: DH58_RS12100

19. arbutin transport via PEP:Pyr PTS (ARBTpts)
   Arbutin [extracellular space] + Phosphoenolpyruvate [cytosol] => Arbutin 6-phosphate [cytosol] + Pyruvate [cytosol]
   Genes: unknown gene and DH58_RS12485 and unknown genes

20. L-arabinose transport via ABC system (ARBabc), EC 3.6.3.17
   L-arabinose [extracellular space] + ATP [cytosol] + H2O [cytosol] => ADP [cytosol] + L-arabinose [cytosol] + H+ [cytosol] + phosphate [cytosol]
   Genes: DH58_RS08610

21. arsenobetaine transport in via ABC system (ARSENBabc)
   Arsenobetaine [extracellular space] + ATP [cytosol] + H2O [cytosol] => ADP [cytosol] + Arsenobetaine [cytosol] + H+ [cytosol] + phosphate [cytosol]
   Genes: unknown gene and DH58_RS11505 and unknown gene

22. arsenobetaine transport in via proton symport (ARSENBt2)
   Arsenobetaine [extracellular space] + H+ [extracellular space] <=> Arsenobetaine [cytosol] + H+ [cytosol]
   Genes: DH58_RS15050 or DH58_RS04850

23. arsenite transport via diffusion (ASO3t)
   arsenite [extracellular space] <=> arsenite [cytosol]
   Genes: DH58_RS17610 or DH58_RS11115

24. Arsenate transport via permease (ASO4t)
   arsenate [extracellular space] <=> arsenate [cytosol]
   Genes: DH58_RS17610 or DH58_RS11115

25. L-aspartate transport via ABC system (ASPabc), EC 3.6.3.21
   L-aspartate [extracellular space] + ATP [cytosol] + H2O [cytosol] => ADP [cytosol] + L-aspartate [cytosol] + H+ [cytosol] + phosphate [cytosol]
   Genes: unknown genes and DH58_RS15220

26. L-aspartate reversible transport via proton symport (ASPt2r)
   L-aspartate [extracellular space] + H+ [extracellular space] <=> L-aspartate [cytosol] + H+ [cytosol]
   Genes: DH58_RS05885

27. Biotin transport via ABC system (BTNabc)
   ATP [cytosol] + Biotin [extracellular space] + H2O [cytosol] => ADP [cytosol] + Biotin [cytosol] + H+ [cytosol] + phosphate [cytosol]

28. Benzamide transport via proton symport (BZAMt2r)
   Benzamide [extracellular space] + H+ [extracellular space] <=> Benzamide [cytosol] + H+ [cytosol]

29. beta-glucuronidase reaction product export Benzoate (BZte)
   benzoate [cytosol] => benzoate [extracellular space]

30. Calcium transport via proton antiport, irreversible (CAt4i)
   calcium(2+) [extracellular space] + H+ [cytosol] => calcium(2+) [cytosol] + H+ [extracellular space]

31. cadmium transport out via ABC system (CD2abc1), EC 3.6.3.3, 3.6.3.46
   ATP [cytosol] + Cadmium [cytosol] + H2O [cytosol] => ADP [cytosol] + Cadmium [extracellular space] + H+ [cytosol] + phosphate [cytosol]
   Genes: DH58_RS11220 or DH58_RS06775

32. L-cysteinylglycine transport via ABC system (CGLYabc)
   ATP [cytosol] + L-cysteinylglycine [extracellular space] + H2O [cytosol] => ADP [cytosol] + L-cysteinylglycine [cytosol] + H+ [cytosol] + phosphate [cytosol]
   Genes: (DH58_RS04340 or DH58_RS04310) or (DH58_RS04350 or DH58_RS04300) or (DH58_RS04305 or DH58_RS04335) or DH58_RS06345 or (DH58_RS04315 or DH58_RS04330 or DH58_RS08745 or DH58_RS04320)

33. choline transport via ABC system (CHLabc)
   ATP [cytosol] + Choline [extracellular space] + H2O [cytosol] => ADP [cytosol] + Choline [cytosol] + H+ [cytosol] + phosphate [cytosol]
   Genes: (DH58_RS06250 and DH58_RS06245 and DH58_RS06240 and DH58_RS06255) or DH58_RS11510

34. choline transport via proton symport, reversible (CHLt2r)
   Choline [extracellular space] + H+ [extracellular space] <=> Choline [cytosol] + H+ [cytosol]
   Genes: DH58_RS07060

35. Choline ABC transport (CHOLabc)
   ATP [cytosol] + Choline sulfate [extracellular space] + H2O [cytosol] => ADP [cytosol] + Choline sulfate [cytosol] + H+ [cytosol] + phosphate [cytosol]
   Genes: DH58_RS06245 and DH58_RS06240 and DH58_RS06250 and DH58_RS06255

36. CO2 Transporter via Diffusion (CO2t)
   CO2 [extracellular space] <=> CO2 [cytosol]

37. cobalt transport in/out via permease (no H+) (COBALTt5)
   Co2+ [cytosol] <=> Co2+ [extracellular space]
   Genes: DH58_RS05850 or DH58_RS05670

38. L-carnitine transport via ABC system (CRNabc)
   ATP [cytosol] + L-Carnitine [extracellular space] + H2O [cytosol] => ADP [cytosol] + L-Carnitine [cytosol] + H+ [cytosol] + phosphate [cytosol]
   Genes: DH58_RS06255 and DH58_RS06245 and DH58_RS06240 and DH58_RS06250

39. Crotono-betaine ABC transport (CTBTabc)
   ATP [cytosol] + crotonobetaine [extracellular space] + H2O [cytosol] => ADP [cytosol] + crotonobetaine [cytosol] + H+ [cytosol] + phosphate [cytosol]
   Genes: unknown genes and DH58_RS11505

40. L-cysteine reversible transport via proton symport (CYSt2r)
   L-cysteine [extracellular space] + H+ [extracellular space] <=> L-cysteine [cytosol] + H+ [cytosol]

41. cytidine transport in via proton symport (CYTDt2)
   Cytidine [extracellular space] + H+ [extracellular space] => Cytidine [cytosol] + H+ [cytosol]
   Genes: DH58_RS10290

42. Cytidine Transport in via Sodium Symport (CYTDt4)
   Cytidine [extracellular space] + Sodium [extracellular space] => Cytidine [cytosol] + Sodium [cytosol]
   Genes: DH58_RS09145

43. diacetyl transport out via proton antiport (DACTt3)
   Diacetyl [cytosol] + H+ [extracellular space] => Diacetyl [extracellular space] + H+ [cytosol]

44. deoxyadenosine transport in via proton symport reversible (DADNt2r)
   2-deoxyadenosine [extracellular space] + H+ [extracellular space] <=> 2-deoxyadenosine [cytosol] + H+ [cytosol]
   Genes: unknown gene and DH58_RS10290

45. D-Alanine Transport via Proton Symport (DALAt2r)
   D-alanine [extracellular space] + H+ [extracellular space] <=> D-alanine [cytosol] + H+ [cytosol]
   Genes: (DH58_RS06190 or DH58_RS17175) or DH58_RS15090 or ((DH58_RS17175 or DH58_RS06190) and unknown gene)

46. deoxycytidine transport in via proton symport reversible (DCYTt2r)
   Deoxycytidine [extracellular space] + H+ [extracellular space] <=> Deoxycytidine [cytosol] + H+ [cytosol]
   Genes: DH58_RS10290

47. Gemcitabine (2,2-difluorodeoxycytidine) Purine nucleoside ABC transporter (DFDCYTDabc)
   ATP [cytosol] + Gemcitabine [extracellular space] + H2O [cytosol] => ADP [cytosol] + Gemcitabine [cytosol] + H+ [cytosol] + phosphate [cytosol]

48. 2,2-Difluorodeoxyuridine export (DFDURIte)
   2,2-Difluorodeoxyuridine [cytosol] => 2,2-Difluorodeoxyuridine [extracellular space]

49. deoxyguanosine transport in via proton symport (DGSNt2)
   Deoxyguanosine [extracellular space] + H+ [extracellular space] => Deoxyguanosine [cytosol] + H+ [cytosol]
   Genes: DH58_RS10290

50. deoxyinosine transport in via proton symport (DINSt2)
   Deoxyinosine [extracellular space] + H+ [extracellular space] => Deoxyinosine [cytosol] + H+ [cytosol]
   Genes: DH58_RS10290

51. Deoxyribose transport via ABC system (DRIBabc)
   ATP [cytosol] + 2-deoxy-D-ribose [extracellular space] + H2O [cytosol] => ADP [cytosol] + 2-deoxy-D-ribose [cytosol] + H+ [cytosol] + phosphate [cytosol]
   Genes: DH58_RS08935 and unknown genes

52. d_Serine transport via proton symport (DSERt2r)
   H+ [extracellular space] + D-serine [extracellular space] <=> H+ [cytosol] + D-serine [cytosol]
   Genes: DH58_RS06190 or DH58_RS17175

53. deoxyuridine transport in via proton symport (DURIt2)
   Deoxyuridine [extracellular space] + H+ [extracellular space] => Deoxyuridine [cytosol] + H+ [cytosol]
   Genes: DH58_RS10290

54. D-Lactate Transport via Proton Symport (D_LACt2)
   H+ [extracellular space] + D-lactate [extracellular space] <=> H+ [cytosol] + D-lactate [cytosol]

55. ethanol reversible transport via proton symport (ETOHt2r)
   Ethanol [extracellular space] + H+ [extracellular space] <=> Ethanol [cytosol] + H+ [cytosol]

56. Fucose 1-phosphate transport via phosphate antiport (F1PPt)
   L-Fucose 1-phosphate [extracellular space] + 2 phosphate [cytosol] <=> L-Fucose 1-phosphate [cytosol] + 2 phosphate [extracellular space]
   Genes: DH58_RS08650

57. iron (II) transport via ABC system (FE2abc)
   ATP [cytosol] + Fe2+ [extracellular space] + H2O [cytosol] => ADP [cytosol] + Fe2+ [cytosol] + H+ [cytosol] + phosphate [cytosol]
   Genes: DH58_RS06900 or DH58_RS06735

58. iron (III) transport via ABC system (FE3abc), EC 3.6.3.30
   ATP [cytosol] + Fe3+ [extracellular space] + H2O [cytosol] => ADP [cytosol] + Fe3+ [cytosol] + H+ [cytosol] + phosphate [cytosol]

59. iron III transport (FE3t4)
   Fe3+ [extracellular space] => Fe3+ [cytosol]
   Genes: DH58_RS09300 and DH58_RS09295

60. Ferrichrome transport via ABC module (FECRMabc)
   ATP [cytosol] + Ferrichrome [extracellular space] + H2O [cytosol] => ADP [cytosol] + Ferrichrome [cytosol] + H+ [cytosol] + phosphate [cytosol]
   Genes: (DH58_RS11585 and DH58_RS11580 and (DH58_RS11575 or DH58_RS11570)) or (DH58_RS10950 and unknown genes or (DH58_RS04800 and DH58_RS04795) or (DH58_RS04805 or DH58_RS08175 or DH58_RS12245)

61. iron (III) dicitrate transport via ABC system (FEDCabc)
   ATP [cytosol] + 2 Citrate [extracellular space] + Fe3+ [extracellular space] + H2O [cytosol] => ADP [cytosol] + 2 Citrate [cytosol] + Fe3+ [cytosol] + H+ [cytosol] + phosphate [cytosol]
   Genes: DH58_RS10755

62. formate transport in via proton symport (FORt2r)
   Formate [extracellular space] + H+ [extracellular space] <=> Formate [cytosol] + H+ [cytosol]
   Genes: DH58_RS05980 or DH58_RS09100

63. D-fructose transport via PEP:Pyr PTS (FRUpts)
   D-Fructose [extracellular space] + Phosphoenolpyruvate [cytosol] => D-Fructose 1-phosphate [cytosol] + Pyruvate [cytosol]
   Genes: DH58_RS12485 and unknown gene and DH58_RS11385 and DH58_RS11385 and DH58_RS11385

64. Glucose-6-phosphate transport via phosphate antiport (G6Pt6_2)
   D-Glucose 6-phosphate [extracellular space] + 2 phosphate [cytosol] => D-Glucose 6-phosphate [cytosol] + 2 phosphate [extracellular space]
   Genes: DH58_RS08650

65. Galactitol transport via PEP:Pyr PTS (GALTpts)
   galactitol [extracellular space] + Phosphoenolpyruvate [cytosol] => Galactitol 1-phosphate [cytosol] + Pyruvate [cytosol]
   Genes: DH58_RS08800 and DH58_RS08810 and DH58_RS08805 and unknown gene and DH58_RS12485

66. D-galactose transport via ABC system (GALabc), EC 3.6.3.17
   ATP [cytosol] + D-Galactose [extracellular space] + H2O [cytosol] => ADP [cytosol] + D-Galactose [cytosol] + H+ [cytosol] + phosphate [cytosol]

67. D-glucosamine transport via PEP:Pyr PTS (GAMpts)
   D-Glucosamine [extracellular space] + Phosphoenolpyruvate [cytosol] => D-Glucosamine 6-phosphate [cytosol] + Pyruvate [cytosol]
   Genes: unknown gene and DH58_RS12485

68. gbbtn[c] ABC transport (GBBTNabc)
   ATP [cytosol] + gamma-butyrobetaine [extracellular space] + H2O [cytosol] => ADP [cytosol] + gamma-butyrobetaine [cytosol] + H+ [cytosol] + phosphate [cytosol]
   Genes: DH58_RS11505 and unknown genes

69. D-gluconate transport via proton symport, reversible (GLCNt2r)
   D-gluconate [extracellular space] + H+ [extracellular space] <=> D-gluconate [cytosol] + H+ [cytosol]
   Genes: DH58_RS06495

70. D-glucose transport via ABC system (GLCabc), EC 3.6.3.17
   ATP [cytosol] + D-glucose [extracellular space] + H2O [cytosol] => ADP [cytosol] + D-glucose [cytosol] + H+ [cytosol] + phosphate [cytosol]
   Genes: DH58_RS08610

71. D-glucose transport via PEP:Pyr PTS (GLCpts)
   D-glucose [extracellular space] + Phosphoenolpyruvate [cytosol] => D-Glucose 6-phosphate [cytosol] + Pyruvate [cytosol]
   Genes: ((DH58_RS08535 or DH58_RS15435 or DH58_RS06675) and (DH58_RS06675 or DH58_RS08535) and (DH58_RS08535 or DH58_RS06675)) or (unknown gene and DH58_RS12485 and (DH58_RS06675 or DH58_RS08535) and (DH58_RS06675 or DH58_RS15435 or DH58_RS08535) and (DH58_RS08535 or DH58_RS06675)) or (DH58_RS08780 and DH58_RS08780)

72. L-glutamine transport via ABC system (GLNabc), EC 3.6.3.21
   ATP [cytosol] + L-glutamine [extracellular space] + H2O [cytosol] => ADP [cytosol] + L-glutamine [cytosol] + H+ [cytosol] + phosphate [cytosol]
   Genes: 931437.3.2192_25.peg or 931437.3.2746_24.peg

73. L-glutamate transport via ABC system (GLUabc), EC 3.6.3.21
   ATP [cytosol] + L-glutamate [extracellular space] + H2O [cytosol] => ADP [cytosol] + L-glutamate [cytosol] + H+ [cytosol] + phosphate [cytosol]
   Genes: unknown genes and DH58_RS15220) or DH58_RS18090

74. L-glutamate transport via proton symport, reversible (GLUt2r)
   L-glutamate [extracellular space] + H+ [extracellular space] <=> L-glutamate [cytosol] + H+ [cytosol]
   Genes: DH58_RS05885

75. Glycyl-L-asparagine transport via ABC system (GLYASNabc)
   ATP [cytosol] + Glycyl-L-asparagine [extracellular space] + H2O [cytosol] => ADP [cytosol] + Glycyl-L-asparagine [cytosol] + H+ [cytosol] + phosphate [cytosol]
   Genes: (DH58_RS04340 or DH58_RS04310) or (DH58_RS04300 or DH58_RS04350) or (DH58_RS04305 or DH58_RS04335) or DH58_RS06345 or (DH58_RS04330 or DH58_RS04315 or DH58_RS08745 or DH58_RS04320)

76. Glycyl-L-aspartate transport via ABC system (GLYASPabc)
   ATP [cytosol] + Glycyl-L-aspartate [extracellular space] + H2O [cytosol] => ADP [cytosol] + Glycyl-L-aspartate [cytosol] + H+ [cytosol] + phosphate [cytosol]
   Genes: (DH58_RS04310 or DH58_RS04340) or (DH58_RS04350 or DH58_RS04300) or (DH58_RS04335 or DH58_RS04305) or DH58_RS06345 or (DH58_RS04320 or DH58_RS04330 or DH58_RS04315 or DH58_RS08745)

77. Glycine betaine transport via ABC system (GLYBabc)
   ATP [cytosol] + glycine betaine [extracellular space] + H2O [cytosol] => ADP [cytosol] + glycine betaine [cytosol] + H+ [cytosol] + phosphate [cytosol]
   Genes: unknown genes and DH58_RS11505) or DH58_RS11505

78. Glycine betaine transport via proton symport, reversible (GLYBt2r)
   glycine betaine [extracellular space] + H+ [extracellular space] <=> glycine betaine [cytosol] + H+ [cytosol]
   Genes: DH58_RS04850 or DH58_RS15050

79. glycerol-3-phosphate transport in via proton symport irreversible (GLYC3Pti)
   Glycerol 3-phosphate [extracellular space] + H+ [extracellular space] => Glycerol 3-phosphate [cytosol] + H+ [cytosol]
   Genes: DH58_RS09265

80. Gly-Cys ABC transporter (GLYCYSabc)
   ATP [cytosol] + Gly-Cys [extracellular space] + H2O [cytosol] => ADP [cytosol] + Gly-Cys [cytosol] + H+ [cytosol] + phosphate [cytosol]
   Genes: (DH58_RS04340 or DH58_RS04310) or (DH58_RS04300 or DH58_RS04350) or (DH58_RS04335 or DH58_RS04305) or DH58_RS06345 or (DH58_RS04320 or DH58_RS04315 or DH58_RS04330 or DH58_RS08745)

81. Glycerol Transport via Channel (GLYCt)
   Glycerol [cytosol] <=> Glycerol [extracellular space]
   Genes: DH58_RS14630

82. Glycyl-L-glutamine transport via ABC system (GLYGLNabc)
   ATP [cytosol] + Glycyl-L-glutamine [extracellular space] + H2O [cytosol] => ADP [cytosol] + Glycyl-L-glutamine [cytosol] + H+ [cytosol] + phosphate [cytosol]
   Genes: (DH58_RS04340 or DH58_RS04310) or (DH58_RS04350 or DH58_RS04300) or (DH58_RS04305 or DH58_RS04335) or DH58_RS06345 or (DH58_RS04320 or DH58_RS04330 or DH58_RS08745 or DH58_RS04315)

83. Glycyl-L-glutamate transport via ABC system (GLYGLUabc)
   ATP [cytosol] + Glycyl-L-glutamate [extracellular space] + H2O [cytosol] => ADP [cytosol] + Glycyl-L-glutamate [cytosol] + H+ [cytosol] + phosphate [cytosol]
   Genes: (DH58_RS04340 or DH58_RS04310) or (DH58_RS04300 or DH58_RS04350) or (DH58_RS04305 or DH58_RS04335) or DH58_RS06345 or (DH58_RS04320 or DH58_RS04330 or DH58_RS04315 or DH58_RS08745)

84. Transport of Glycylleucine by the Apical Pept1 Amino Acid Transporters (GLYLEUPEPT1tc)
   Glycylleucine [extracellular space] + H+ [extracellular space] => Glycylleucine [cytosol] + H+ [cytosol]
   Genes: (DH58_RS04310 or DH58_RS04340) or (DH58_RS04300 or DH58_RS04350) or (DH58_RS04305 or DH58_RS04335) or DH58_RS06345 or (DH58_RS08745 or DH58_RS04330 or DH58_RS04315 or DH58_RS04320)

85. Glycyl-L-methionine transport via ABC system (GLYMETabc)
   ATP [cytosol] + Glycyl-L-methionine [extracellular space] + H2O [cytosol] => ADP [cytosol] + Glycyl-L-methionine [cytosol] + H+ [cytosol] + phosphate [cytosol]
   Genes: (DH58_RS04340 or DH58_RS04310) or (DH58_RS04350 or DH58_RS04300) or (DH58_RS04335 or DH58_RS04305) or DH58_RS06345 or (DH58_RS04320 or DH58_RS08745 or DH58_RS04330 or DH58_RS04315)